# Citrate cycle (TCA cycle) - Chlamydia psittaci M56
KEGG pathway cpsm00020
Organism: Chlamydia psittaci M56 (Prokaryotes > Bacteria > Chlamydiota > Chlamydia)
The steps and any description are KEGG's general ones. This genome's genes are matched to them by orthology.
Class: Metabolism > Carbohydrate metabolism

The citrate cycle (TCA cycle, Krebs cycle) is an important aerobic pathway for the final steps of the oxidation of carbohydrates and fatty acids. The cycle starts with acetyl-CoA, the activated form of acetate, derived from glycolysis and pyruvate oxidation for carbohydrates and from beta oxidation of fatty acids. The two-carbon acetyl group in acetyl-CoA is transferred to the four-carbon compound of oxaloacetate to form the six-carbon compound of citrate. In a series of reactions two carbons in citrate are oxidized to CO2 and the reaction pathway supplies NADH for use in the oxidative phosphorylation and other metabolic processes. The pathway also supplies important precursor metabolites including 2-oxoglutarate. At the end of the cycle the remaining four-carbon part is transformed back to oxaloacetate. According to the genome sequence data, many organisms seem to lack genes for the full cycle, but contain genes for specific segments.

Citrate cycle, second carbon oxidation, 2-oxoglutarate => oxaloacetate (module M00011, complete in this genome):
(1) 2-Oxoglutarate + Enzyme N6-(lipoyl)lysine => [Dihydrolipoyllysine-residue succinyltransferase] S-succinyldihydrolipoyllysine. 2-Oxoglutarate + Thiamin diphosphate <=> 3-Carboxy-1-hydroxypropyl-ThPP + CO2 (R00621, EC 1.2.4.2). Catalysed by 2-oxoglutarate dehydrogenase E1 component: sucA (B602_0457). Then: 3-Carboxy-1-hydroxypropyl-ThPP + Enzyme N6-(lipoyl)lysine <=> [Dihydrolipoyllysine-residue succinyltransferase] S-succinyldihydrolipoyllysine + Thiamin diphosphate (R03316, EC 1.2.4.2). Catalysed by 2-oxoglutarate dehydrogenase E1 component: sucA. Alternatively: 2-Oxoglutarate + Enzyme N6-(lipoyl)lysine <=> [Dihydrolipoyllysine-residue succinyltransferase] S-succinyldihydrolipoyllysine + CO2 (R01700, EC 1.2.4.2). Catalysed by 2-oxoglutarate dehydrogenase E1 component: sucA.
(2) [Dihydrolipoyllysine-residue succinyltransferase] S-succinyldihydrolipoyllysine <=> Succinyl-CoA + Enzyme N6-(dihydrolipoyl)lysine. Succinyl-CoA + Enzyme N6-(dihydrolipoyl)lysine <=> CoA + [Dihydrolipoyllysine-residue succinyltransferase] S-succinyldihydrolipoyllysine (R02570, EC 2.3.1.61). Catalysed by 2-oxoglutarate dehydrogenase E2 component (dihydrolipoamide succinyltransferase): B602_0245, sucB (B602_0458).
(3) Enzyme N6-(dihydrolipoyl)lysine <=> Enzyme N6-(lipoyl)lysine. Enzyme N6-(dihydrolipoyl)lysine + NAD+ <=> Enzyme N6-(lipoyl)lysine + NADH + H+ (R07618, EC 1.8.1.4). Catalysed by dihydrolipoyl dehydrogenase: lpdA (B602_1004).
(4) Succinyl-CoA <=> Succinate. ATP + Succinate + CoA <=> ADP + Orthophosphate + Succinyl-CoA (R00405, EC 6.2.1.5). Catalysed by succinyl-CoA synthetase alpha subunit: sucD (B602_0840); succinyl-CoA synthetase beta subunit: sucC (B602_0841).
(5) Succinate <=> Fumarate. Quinone + Succinate <=> Hydroquinone + Fumarate (R02164, EC 1.3.5.1). Catalysed by succinate dehydrogenase flavoprotein subunit: sdhA (B602_1042); succinate dehydrogenase iron-sulfur subunit: B602_1041; succinate dehydrogenase cytochrome b subunit: B602_1043.
(6) Fumarate <=> (S)-Malate. (S)-Malate <=> Fumarate + H2O (R01082, EC 4.2.1.2). Catalysed by fumarate hydratase, class II: fumC (B602_0802).
(7) (S)-Malate <=> Oxaloacetate. (S)-Malate + NAD+ <=> Oxaloacetate + NADH + H+ (R00342, EC 1.1.1.37). Catalysed by malate dehydrogenase: mdh (B602_0786).

Pyruvate oxidation, pyruvate => acetyl-CoA (module M00307, complete in this genome):
(1) Pyruvate + Thiamin diphosphate => 2-(alpha-Hydroxyethyl)thiamine diphosphate. Pyruvate + Thiamin diphosphate <=> 2-(alpha-Hydroxyethyl)thiamine diphosphate + CO2 (R00014, EC 1.2.4.1). Catalysed by pyruvate dehydrogenase E1 component subunit alpha: pdhA (B602_0521); pyruvate dehydrogenase E1 component subunit beta: pdhB (B602_0520).
(2) 2-(alpha-Hydroxyethyl)thiamine diphosphate + Enzyme N6-(lipoyl)lysine <=> [Dihydrolipoyllysine-residue acetyltransferase] S-acetyldihydrolipoyllysine + Thiamin diphosphate (R03270, EC 1.2.4.1). Catalysed by pyruvate dehydrogenase E1 component subunit alpha: pdhA; pyruvate dehydrogenase E1 component subunit beta: pdhB.
(3) [Dihydrolipoyllysine-residue acetyltransferase] S-acetyldihydrolipoyllysine <=> Acetyl-CoA + Enzyme N6-(dihydrolipoyl)lysine. Acetyl-CoA + Enzyme N6-(dihydrolipoyl)lysine <=> CoA + [Dihydrolipoyllysine-residue acetyltransferase] S-acetyldihydrolipoyllysine (R02569, EC 2.3.1.12). Catalysed by pyruvate dehydrogenase E2 component (dihydrolipoyllysine-residue acetyltransferase): B602_0519.
* Alternative to steps 1-3: Pyruvate => Acetyl-CoA. Pyruvate + CoA + NAD+ <=> Acetyl-CoA + CO2 + NADH + H+ (R00209, EC 1.2.1.104). Catalysed by pyruvate dehydrogenase E1 component subunit alpha: pdhA; pyruvate dehydrogenase E1 component subunit beta: pdhB; dihydrolipoyl dehydrogenase: lpdA; pyruvate dehydrogenase E2 component (dihydrolipoyllysine-residue acetyltransferase): B602_0519.
(4) Enzyme N6-(dihydrolipoyl)lysine <=> Enzyme N6-(lipoyl)lysine. Reaction R07618 (lpdA), as in step 3 of module M00011.

Further reactions:
* Oxaloacetate => Phosphoenolpyruvate. GTP + Oxaloacetate <=> GDP + Phosphoenolpyruvate + CO2 (R00431, EC 4.1.1.32). Catalysed by phosphoenolpyruvate carboxykinase (GTP): B602_0985.
* Oxaloacetate => Phosphoenolpyruvate. ITP + Oxaloacetate <=> IDP + Phosphoenolpyruvate + CO2 (R00726, EC 4.1.1.32). Catalysed by phosphoenolpyruvate carboxykinase (GTP): B602_0985.

Compounds on the reference map, across all species:
Pyruvate; Acetyl-CoA; 2-Oxoglutarate; Oxaloacetate; Succinate; Thiamin diphosphate; Phosphoenolpyruvate; Succinyl-CoA; Fumarate; (S)-Malate; Citrate; Isocitrate; cis-Aconitate; 2-(alpha-Hydroxyethyl)thiamine diphosphate; Oxalosuccinate; 3-Carboxy-1-hydroxypropyl-ThPP; Enzyme N6-(lipoyl)lysine; Enzyme N6-(dihydrolipoyl)lysine; [Dihydrolipoyllysine-residue succinyltransferase] S-succinyldihydrolipoyllysine; [Dihydrolipoyllysine-residue acetyltransferase] S-acetyldihydrolipoyllysine

Modules complete in this genome:
* Citrate cycle, second carbon oxidation, 2-oxoglutarate => oxaloacetate (M00011)
* Pyruvate oxidation, pyruvate => acetyl-CoA (M00307)

Related pathways:
* Glycolysis / Gluconeogenesis; Fatty acid biosynthesis; Oxidative phosphorylation; Alanine, aspartate and glutamate metabolism; Valine, leucine and isoleucine degradation; D-Amino acid metabolism; Glyoxylate and dicarboxylate metabolism
